AGORA2 Escherichia coli STEC S1191: Valine, leucine, and isoleucine metabolism
Organism: Escherichia coli STEC S1191
29 reactions and 29 genes.

- 2 isobutyryl-CoA(4-) + O2 -> 2 2-Methylprop-2-enoyl-CoA + 2 H2O in the cytosol. acyl-CoA dehydrogenase (Isobutiryl-CoA) (EC 1.3.8.1), encoded by BC61_RS20795.
- (R)-2,3-Dihydroxy-3-methylbutanoate -> 3-methyl-2-oxobutanoate + H2O in the cytosol. dihydroxy-acid dehydratase (2,3-dihydroxy-3-methylbutanoate) (EC 4.2.1.9), encoded by 754090.3.4544.peg.
- 3-Carboxy-3-hydroxy-4-methylpentanoate + CoA + H+ <-> 3-methyl-2-oxobutanoate + Acetyl-CoA + H2O in the cytosol. 3-methyl-2-oxobutanoate synthase (EC 2.3.3.13, 4.1.3.12), encoded by 754090.3.414.peg.
- 2-Oxoglutarate + L-valine <-> 3-methyl-2-oxobutanoate + L-glutamate in the cytosol. Valine Transaminase (EC 2.6.1.42, 2.6.1.6), encoded by 754090.3.4543_18.peg.
- Pyruvate + L-valine <-> 3-methyl-2-oxobutanoate + L-alanine in the cytosol. Valine-pyruvate aminotransferase, reversible (EC 2.6.1.66), encoded by 754090.3.1144.peg.
- 2-Oxoglutarate + L-isoleucine <-> 3-methyl-2-oxopentanoate + L-glutamate in the cytosol. Isoleucine Transaminase (EC 2.6.1.42), encoded by 754090.3.4543_18.peg.
- 3-methyl-2-oxopentanoate + CoA + NAD+ -> 2-methylbutanoyl-CoA(4-) + CO2 + NADH in the cytosol. 2-oxoisovalerate dehydrogenase (acylating; 3-methyl-2-oxopentanoate) (EC 1.2.1.25), no gene assigned.
- 2 2-methylbutanoyl-CoA(4-) + O2 -> 2 2-methylcrotonoyl-CoA(4-) + 2 H2O in the cytosol. (S)-2-methylbutanoyl-CoA:oxygen 2,3-oxidoreductase (EC 1.3.8.1), encoded by BC61_RS20795.
- 2-Oxoglutarate + L-leucine <-> 4-methyl-2-oxopentanoate + L-glutamate in the cytosol. Leucine Transaminase (EC 2.6.1.42, 2.6.1.6, 2.6.1.67), encoded by 754090.3.4543_18.peg.
- 4-methyl-2-oxopentanoate + CoA + NAD+ <-> CO2 + Isovaleryl-CoA + NADH in the cytosol. 2-oxoisovalerate dehydrogenase (acylating; 4-methyl-2-oxopentaoate) (EC 1.2.1.25), no gene assigned.
- 3-hydroxy-2-methylpropanoate + NAD+ -> 2-methyl-3-oxopropanoate + H+ + NADH in the cytosol. 3 hydroxyisobutyrate dehydrogenase (EC 1.1.1.31), encoded by BC61_RS02125 or BC61_RS09160.
- D-erythro-3-Methylmalate + NAD+ -> 2-Oxobutanoate + CO2 + NADH in the cytosol. (2R,3S)-3-methylmalate:NAD+ oxidoreductase, encoded by 754090.3.413.peg.
- 2-Oxobutanoate + Hydroxy ethyl Thiamin diphosphate <-> (S)-2-Aceto-2-hydroxybutanoate + Thiamine diphosphate in the cytosol. (S)-2-Aceto-2-hydroxybutanoate pyruvate-lyase (carboxylating) (EC 2.2.1.6), encoded by 754090.3.418_6.peg or 754090.3.419_7.peg or 754090.3.4468_7.peg or 754090.3.4469_6.peg or 754090.3.4470_6.peg or 754090.3.4541_6.peg or 754090.3.4542_7.peg.
- (S)-2-Aceto-2-hydroxybutanoate <-> (R)-3-Hydroxy-3-methyl-2-oxopentanoate in the cytosol. (S)-2-Aceto-2-hydroxybutanoate isomerase (EC 1.1.1.86, 5.4.99.3), encoded by BC61_RS02470.
- (R)-2,3-Dihydroxy-3-methylpentanoate + NADP+ <-> (R)-3-Hydroxy-3-methyl-2-oxopentanoate + H+ + NADPH in the cytosol. (R)-2,3-Dihydroxy-3-methylpentanoate:NADP+ oxidoreductase (EC 1.1.1.86), encoded by BC61_RS02470.
- (S)-2-Aceto-2-hydroxybutanoate + H+ + NADPH <-> (R)-2,3-Dihydroxy-3-methylpentanoate + NADP+ in the cytosol. ketol-acid reductoisomerase (2-Acetolactate) (EC 1.1.1.86), encoded by 754090.3.4547.peg.
- (R)-2,3-Dihydroxy-3-methylpentanoate -> 3-methyl-2-oxopentanoate + H2O in the cytosol. Dihydroxy-acid dehydratase (2,3-dihydroxy-3-methylpentanoate) (EC 4.2.1.9), encoded by 754090.3.4544.peg.
- H+ + Pyruvate + Thiamine diphosphate -> CO2 + Hydroxy ethyl Thiamin diphosphate in the cytosol. pyruvatethiamin diphosphate acetaldehydetransferase (EC 2.2.1.6), encoded by ((BC61_RS21585 or BC61_RS02500) and (BC61_RS02890 or BC61_RS21580 or BC61_RS02495)) or BC61_RS21420.
- (S)-2-Acetolactate + Thiamine diphosphate <-> Hydroxy ethyl Thiamin diphosphate + Pyruvate in the cytosol. 2-Acetolactate pyruvate-lyase (carboxylating) (EC 2.2.1.6), encoded by 754090.3.418_6.peg or 754090.3.419_7.peg or 754090.3.4468_7.peg or 754090.3.4469_6.peg or 754090.3.4470_6.peg or 754090.3.4541_6.peg or 754090.3.4542_7.peg.
- S-Acetyldihydrolipoamide + Thiamine diphosphate -> Hydroxy ethyl Thiamin diphosphate + lipoamide in the cytosol. Lipoamide synthase (EC 1.2.4.1), encoded by BC61_RS21420.
- 3-Carboxy-2-hydroxy-4-methylpentanoate + NAD+ <-> 3-Carboxy-4-methyl-2-oxopentanoate + H+ + NADH in the cytosol. 3-isopropylmalate dehydrogenase (EC 1.1.1.85), encoded by 754090.3.413.peg.
- 3-Carboxy-4-methyl-2-oxopentanoate + H+ -> 4-methyl-2-oxopentanoate + CO2 in the cytosol. 2-Oxo-4-methyl-3-carboxypentanoate decarboxylation (EC 1.1.1.85), no gene assigned.
- 3-Carboxy-2-hydroxy-4-methylpentanoate <-> 2-Isopropylmaleate + H2O in the cytosol. 3-isopropylmalate dehydratase (EC 4.2.1.33), encoded by 754090.3.411_16.peg or 754090.3.412_15.peg.
- 2-Isopropylmaleate + H2O <-> 3-Carboxy-3-hydroxy-4-methylpentanoate in the cytosol. 2-isopropylmalate hydratase (EC 4.2.1.33), encoded by 754090.3.411_16.peg or 754090.3.412_15.peg.
- (R)-2,3-Dihydroxy-3-methylbutanoate + NADP+ <-> (S)-2-Acetolactate + H+ + NADPH in the cytosol. ketol-acid reductoisomerase (2,3-dihydroxy-3-methylbutanoate) (EC 1.1.1.86), encoded by 754090.3.4547.peg.
- (S)-2-Acetolactate <-> 2-Oxo-3-hydroxyisovalerate in the cytosol. (S)-2-Acetolactate isomerase (EC 5.4.99.3, 1.1.1.86), encoded by 754090.3.4547.peg.
- (R)-2,3-Dihydroxy-3-methylbutanoate + NADP+ <-> 2-Oxo-3-hydroxyisovalerate + H+ + NADPH in the cytosol. ketol-acid reductoisomerase (2,3-dihydroxy-3-methylbutanoate) (EC 1.1.1.86), encoded by 754090.3.4547.peg.
- 2-methylacetoacetyl-CoA(4-) + CoA -> Acetyl-CoA + Propanoyl-CoA in the cytosol. 2-Methylacetyl-CoA thiolase (EC 2.3.1.16), encoded by BC61_RS02130 or BC61_RS09155 or BC61_RS09750.
- H+ + (S)-methylmalonyl-CoA(5-) -> CO2 + Propanoyl-CoA in the cytosol. Methylmalonyl Coenzyme A Decarboxylase (EC 4.1.1.9), encoded by BC61_RS06110.